One subsystem of Path2Models BMID000000142388, a genome-scale metabolic model of Chlamydia trachomatis E/Bour: 1 reaction and 1 gene.
The model assigns no subsystems; reactions are grouped by the KEGG pathway of their KEGG reaction, so a group may be only a fragment of its pathway. Arrows are two-way because the pipeline did not curate directions.

- Dimethylallyl diphosphate + polynucleotide <=> diphosphate(3-) + tRNA containing 6-isopentenyladenosine in the intracellular. delta2-isopentenyl-diphosphate:tRNA isopentenyltransferase (EC 2.5.1.75, 2.5.1.8), encoded by BOUR_00823.

Subsystem: Zeatin biosynthesis